One subsystem of Path2Models BMID000000141842, a genome-scale metabolic model of Alkaliphilus metalliredigens (strain QYMF): 7 reactions and 13 genes.
The model assigns no subsystems; reactions are grouped by the KEGG pathway of their KEGG reaction, so a group may be only a fragment of its pathway. Arrows are two-way because the pipeline did not curate directions.

1. Acetyl-CoA:acetyl-CoA C-acetyltransferase, EC 2.3.1.16, 2.3.1.9
   CoA + acetoacetyl-CoA(4-) <-> 2 acetyl-CoA(4-)  (intracellular)
   Genes: Amet_4630
   KEGG R00238

2. R02670, EC 1.11.1.21, 1.11.1.6
   2 H(+) + 2 hydrogen peroxide + 2 superoxide + Cinnavalininate <-> 2 3-hydroxyanthranilate + 4 dioxygen  (intracellular)
   Genes: Amet_0511 or Amet_1570 or Amet_3934
   KEGG R02670

3. L-tryptophan indole-lyase (deaminating; pyruvate-forming), EC 4.1.99.1
   H2O + L-tryptophan zwitterion <-> NH4(+) + pyruvate + indole  (intracellular)
   Genes: Amet_3003 or MetaCyc_GI5P_3051_MONOMER
   KEGG R00673

4. Indole-3-acetamide amidohydrolase, EC 3.5.1.4
   H2O + indole-3-acetamide <-> NH4(+) + indole-3-acetate  (intracellular)
   Genes: Amet_2922 or MetaCyc_GI5P_3441_MONOMER
   KEGG R03096

5. 3-Indoleacetonitrile aminohydrolase, EC 3.5.5.1
   H(+) + indole-3-acetonitrile + 2 H2O <-> H(+) + NH4(+) + indole-3-acetate  (intracellular)
   Genes: MetaCyc_GI5P_708_MONOMER or MetaCyc_GI5P_1089_MONOMER or MetaCyc_GI5P_2124_MONOMER or MetaCyc_GI5P_3252_MONOMER
   KEGG R03093

6. (S)-3-Hydroxybutanoyl-CoA:NAD+ oxidoreductase, EC 1.1.1.157, 1.1.1.211, 1.1.1.35
   H(+) + NADH(2-) + acetoacetyl-CoA(4-) <-> (S)-3-hydroxybutanoyl-CoA(4-) + NAD(+)  (intracellular)
   Genes: Amet_4523
   KEGG R01975

7. (S)-3-Hydroxybutanoyl-CoA hydro-lyase, EC 4.2.1.-, 4.2.1.116, 4.2.1.17, 4.2.1.55
   H2O + crotonoyl-CoA(4-) <-> (S)-3-hydroxybutanoyl-CoA(4-)  (intracellular)
   KEGG R03026

Genes: Amet_4630, Amet_0511, Amet_1570, Amet_3934, Amet_3003, MetaCyc_GI5P_3051_MONOMER, Amet_2922, MetaCyc_GI5P_3441_MONOMER, Amet_4523, MetaCyc_GI5P_708_MONOMER, MetaCyc_GI5P_1089_MONOMER, MetaCyc_GI5P_2124_MONOMER, MetaCyc_GI5P_3252_MONOMER

Subsystem: Tryptophan metabolism